B_longum_subsp_longum (behzadk/ParaGEM): Methylglyoxal Metabolism
Organism: an organism or community that the file does not name
3 reactions and 6 genes.
The model file names no subsystems; reactions are grouped by the subsystem or pathway that their identifiers have in BiGG, VMH, KEGG or MetaCyc, so a group may be only a fragment of its pathway.

reaction | equation | compartment | EC | gene rule | PMID
LCARR: Lacaldehyde reductase (R-propane-1,2-diol forming) | H+ + D-Lactaldehyde + Nicotinamide adenine dinucleotide - reduced ⇌ (R)-Propane-1,2-diol + Nicotinamide adenine dinucleotide | cytosol | 1.1.1.77 | DSM20219_00472 | -
MGSA: Methylglyoxal synthase | Dihydroxyacetone phosphate → Methylglyoxal + Phosphate | cytosol | 4.2.3.3 | DSM20219_00518 (can also be spontaneous) | -
ALR2: Aldose reductase (methylglyoxal) | H+ + Methylglyoxal + Nicotinamide adenine dinucleotide phosphate - reduced → Acetol + Nicotinamide adenine dinucleotide phosphate | cytosol | 1.1.1.- | DSM20219_00445 or DSM20219_00997 or DSM20219_01143 or DSM20219_01435 | -